Cardiolipin Biosynthesis CL(11:0/11:0/16:0/22:0) (PW184264)

Organism: Homo sapiens
Category: Metabolic

Reactions among these elements:
1. Dihydroxyacetone phosphate + NADH => Glycerol 3-phosphate + NAD; catalysed by Glycerol-3-phosphate dehydrogenase [NAD(+)], cytoplasmic (GPD1)

Proteins:
Glycerol-3-phosphate dehydrogenase [NAD(+)], cytoplasmic (GPD1, P21695); 1-Acyl-sn-glycerol-3-phosphate acyltransferase epsilon (AGPAT5, Q9NUQ2); Phosphatidate cytidylyltransferase 2 (CDS2, O95674); CDP-diacylglycerol--glycerol-3-phosphate 3-phosphatidyltransferase, mitochondrial (PGS1, Q32NB8); Phosphatidylglycerophosphatase and protein-tyrosine phosphatase 1 (PTPMT1, Q8WUK0); Cardiolipin synthase (CRLS1, Q9UJA2); Glycerol-3-phosphate acyltransferase

Genes in the diagram:
GPAM

Metabolites:
CDP-DG(16:0/22:0); Coenzyme A; Cytidine monophosphate; Cytidine triphosphate; Dihydroxyacetone phosphate; Glycerol 3-phosphate; Hydrogen Ion; NAD; NADH; PG(16:0/16:0); Phosphate; Pyrophosphate; Undecanoyl-CoA; Water

Description:
Cardiolipin (CL) is an important component of the inner mitochondrial membrane where it constitutes about 20% of the total lipid composition. It is essential for the optimal function of numerous enzymes that are involved in mitochondrial energy metabolism (Wikipedia). Cardiolipin biosynthesis occurs mainly in the mitochondria, but there also exists an alternative synthesis route for CDP-diacylglycerol that takes place in the endoplasmic reticulum. This second route may supplement this pathway. All membrane-localized enzymes are coloured dark green in the image. First, dihydroxyacetone phosphate (or glycerone phosphate) from glycolysis is used by the cytosolic enzyme glycerol-3-phosphate dehydrogenase [NAD(+)] to synthesize sn-glycerol 3-phosphate. Second, the mitochondrial outer membrane enzyme glycerol-3-phosphate acyltransferase esterifies an acyl-group to the sn-1 position of sn-glycerol 3-phosphate to form 1-acyl-sn-glycerol 3-phosphate (lysophosphatidic acid or LPA). Third, the enzyme 1-acyl-sn-glycerol-3-phosphate acyltransferase converts LPA into phosphatidic acid (PA or 1,2-diacyl-sn-glycerol 3-phosphate) by esterifying an acyl-group to the sn-2 position of the glycerol backbone. PA is then transferred to the inner mitochondrial membrane to continue cardiolipin synthesis. Fourth, magnesium-dependent phosphatidate cytidylyltransferase catalyzes the conversion of PA into CDP-diacylglycerol. Fifth, CDP-diacylglycerol--glycerol-3-phosphate 3-phosphatidyltransferase synthesizes phosphatidylglycerophosphate (PGP). Sixth, phosphatidylglycerophosphatase and protein-tyrosine phosphatase dephosphorylates PGP to form phosphatidylglycerol (PG). Last, cardiolipin synthase catalyzes the synthesis of cardiolipin by transferring a phosphatidyl group from a second CDP-diacylglycerol to PG. It requires a divalent metal cation cofactor.

References:
PMID 16678169, PMID 21173190, PMID 22409430, PMID 18238778, PMID 16460752